SRR9220617.asm1 (Gibbons-Lab/2021_microbiome_course_data): Transport, Inner Membrane (part 3 of 3)
Organism: an organism or community that the file does not name
401 reactions and 327 genes.
The model file names no subsystems; reactions are grouped by the subsystem or pathway that their identifiers have in BiGG, VMH, KEGG or MetaCyc, so a group may be only a fragment of its pathway.

reaction | equation | compartment | EC | gene rule | PMID
PPALtpp: Propanal transport via channel (periplasm) | Propanal [cytosol] <=> Propanal [periplasm] | several | - | - | -
PPAt2pp: H+/Propionate symporter (periplasm) | H+ [periplasm] + Propionate (n-C3:0) [periplasm] => H+ [cytosol] + Propionate (n-C3:0) [cytosol] | several | - | k141_188_62 | -
PPAt4pp: Na+/Propionate symporter (periplasm) | Sodium [periplasm] + Propionate (n-C3:0) [periplasm] => Sodium [cytosol] + Propionate (n-C3:0) [cytosol] | several | - | k141_100_60 or k141_188_62 | -
PPPNt2rpp: 3-phenylpropionate transport via proton symport, reversible (periplasm) | H+ [periplasm] + Phenylpropanoate [periplasm] => H+ [cytosol] + Phenylpropanoate [cytosol] | several | - | k141_0_88 | -
PROGLYabcpp: L-Prolinylglycine (Pro-Gly) transport via ABC system (periplasm) | ATP [cytosol] + H2O [cytosol] + L-Prolinylglycine [periplasm] => ADP [cytosol] + H+ [cytosol] + Phosphate [cytosol] + L-Prolinylglycine [cytosol] | several | - | k141_38_24 and k141_38_25 and k141_38_26 and k141_38_27 and k141_38_28 | -
PROabcpp: L-proline transport via ABC system (periplasm) | ATP [cytosol] + H2O [cytosol] + L-Proline [periplasm] => ADP [cytosol] + H+ [cytosol] + Phosphate [cytosol] + L-Proline [cytosol] | several | - | k141_165_319 or (k141_157_121 and k141_157_122) or (k141_165_317 and k141_165_318 and k141_165_319) or (k141_124_245 and k141_124_246 and k141_124_247 and k141_124_248) or (k141_134_161 and k141_69_100 and k141_69_98 and k141_69_99) | -
PROt2rpp: L-proline reversible transport via proton symport (periplasm) | H+ [periplasm] + L-Proline [periplasm] => H+ [cytosol] + L-Proline [cytosol] | several | - | k141_134_93 or k141_188_101 | -
PROt4pp: Na+/Proline-L symporter (periplasm) | Sodium [periplasm] + L-Proline [periplasm] => Sodium [cytosol] + L-Proline [cytosol] | several | - | k141_100_60 | -
PSURItpp: Pseudouridine transport via permease | Pseudouridine [periplasm] => Pseudouridine [cytosol] | several | - | k141_157_87 | -
PTRCabcpp: Putrescine transport via ABC system (periplasm) | ATP [cytosol] + H2O [cytosol] + Putrescine [periplasm] => ADP [cytosol] + H+ [cytosol] + Phosphate [cytosol] + Putrescine [cytosol] | several | 3.6.3.31 | k141_52_130 or (k141_212_57 and k141_56_3) or (k141_52_129 and k141_52_130) or (k141_52_129 and k141_52_130 and k141_52_132) or (k141_212_55 and k141_212_56 and k141_212_57 and k141_212_58) or (k141_52_129 and k141_52_130 and k141_52_131 and k141_52_132) or (k141_56_2 and k141_56_3 and k141_66_28 and k141_66_29) | -
PTRCORNt7pp: Putrescine/ornithine antiporter (periplasm) | Ornithine [cytosol] + Putrescine [periplasm] <=> Ornithine [periplasm] + Putrescine [cytosol] | several | - | k141_188_106 | -
ARGORNt7pp: Arginine/ornithine antiporter (periplasm) | L-Arginine [periplasm] + Ornithine [cytosol] <=> L-Arginine [cytosol] + Ornithine [periplasm] | several | - | k141_21_7 | -
ARGAGMt7pp: Arginine/agmatine antiport (periplasm) | Agmatine [cytosol] + L-Arginine [periplasm] <=> Agmatine [periplasm] + L-Arginine [cytosol] | several | - | k141_188_106 | -
ARGt3pp: L-arginine transport out via proton antiport (cytoplasm to periplasm) | L-Arginine [cytosol] + H+ [periplasm] => L-Arginine [periplasm] + H+ [cytosol] | several | - | k141_165_61 | -
ARGabcpp: L-arginine transport via ABC system (periplasm) | L-Arginine [periplasm] + ATP [cytosol] + H2O [cytosol] => ADP [cytosol] + L-Arginine [cytosol] + H+ [cytosol] + Phosphate [cytosol] | several | 3.6.3.21 | (k141_124_248 and k141_51_303) or (k141_139_167 and k141_139_168 and k141_139_169) or (k141_124_245 and k141_124_246 and k141_124_247 and k141_124_248) or (k141_139_165 and k141_139_167 and k141_139_168 and k141_139_169) or (k141_212_65 and k141_212_66 and k141_212_67 and k141_212_68) or (k141_212_64 and k141_212_65 and k141_212_66 and k141_212_67 and k141_212_68) | -
ARGt2pp: L lysine transport in via proton symport  periplasm | L-Arginine [periplasm] + H+ [periplasm] => L-Arginine [cytosol] + H+ [cytosol] | several | - | k141_157_95 | -
ORNabcpp: Ornithine transport via ABC system (periplasm) | ATP [cytosol] + H2O [cytosol] + Ornithine [periplasm] => ADP [cytosol] + H+ [cytosol] + Ornithine [cytosol] + Phosphate [cytosol] | several | 3.6.3.21 | (k141_139_167 and k141_139_168 and k141_139_169) or (k141_139_165 and k141_139_167 and k141_139_168 and k141_139_169) or (k141_139_167 and k141_139_168 and k141_139_169 and k141_212_64) | -
PTRCt2pp: Putrescine transport in via proton symport | H+ [periplasm] + Putrescine [periplasm] => H+ [cytosol] + Putrescine [cytosol] | several | - | k141_188_106 or k141_32_17 or k141_52_46 | -
PYDAMtpp: Pyridoxamine import | Pyridoxamine [periplasm] => Pyridoxamine [cytosol] | several | - | - | -
PYDXNtpp: Pyridoxine import | Pyridoxine [periplasm] => Pyridoxine [cytosol] | several | - | - | -
PYDXtpp: Pyridoxal import | Pyridoxal [periplasm] => Pyridoxal [cytosol] | several | - | - | -
PYRt2rpp: Pyruvate reversible transport via proton symport (periplasm) | H+ [periplasm] + Pyruvate [periplasm] => H+ [cytosol] + Pyruvate [cytosol] | several | - | k141_188_62 | -
PYRt4pp: Pyruvate transport via sodium symport | Sodium [periplasm] + Pyruvate [periplasm] => Sodium [cytosol] + Pyruvate [cytosol] | several | - | k141_188_62 | -
P_XYLtpp: P methyltoluene passive diffusion | P-methyltoluene [periplasm] => P-methyltoluene [cytosol] | several | - | - | -
QUINtpp: Quinateproton symport transport | H+ [periplasm] + Quinate [periplasm] => H+ [cytosol] + Quinate [cytosol] | several | - | k141_51_375 | -
RIBabcpp: D-ribose transport via ABC system (periplasm) | ATP [cytosol] + H2O [cytosol] + D-Ribose [periplasm] => ADP [cytosol] + H+ [cytosol] + Phosphate [cytosol] + D-Ribose [cytosol] | several | 3.6.3.17 | k141_157_102 or (k141_0_99 and k141_127_85 and k141_127_86) or (k141_127_83 and k141_127_84 and k141_127_85) or (k141_127_85 and k141_127_86 and k141_157_102) or (k141_34_21 and k141_34_22 and k141_34_23) or (k141_34_21 and k141_34_23 and k141_34_24) or (k141_127_83 and k141_127_84 and k141_127_85 and k141_127_86) or (k141_34_21 and k141_34_22 and k141_34_23 and k141_34_24) | -
RMNtpp: L-rhamnose transport via proton symport (periplasm) | H+ [periplasm] + L-Rhamnose [periplasm] => H+ [cytosol] + L-Rhamnose [cytosol] | several | - | k141_87_36 | -
SALCHS4abcpp: Salmochelin S4 transport via ABC system periplasm | ATP [cytosol] + H2O [cytosol] + Salmochelin-S4 [cytosol] => ADP [cytosol] + H+ [cytosol] + Phosphate [cytosol] + Salmochelin-S4 [periplasm] | several | - | k141_134_45 or k141_212_116 | -
SKMt2pp: Shikimate transport in via proton symport (periplasm) | H+ [periplasm] + Shikimate [periplasm] => H+ [cytosol] + Shikimate [cytosol] | several | - | k141_165_7 or k141_51_375 | -
SO3abcpp: Sulfite transport via ABC system (periplasm) | ATP [cytosol] + H2O [cytosol] + Sulfite [periplasm] => ADP [cytosol] + H+ [cytosol] + Phosphate [cytosol] + Sulfite [cytosol] | several | - | k141_139_76 and k141_139_77 and k141_139_78 and k141_87_84 | -
SO4t4pp_1: Sulfate transport via sodium symport | Sodium [periplasm] + Sulfate [periplasm] => Sodium [cytosol] + Sulfate [cytosol] | several | - | k141_139_183 | -
SULFACabcpp: Sulfoacetate transport via ABC system (periplasm) | ATP [cytosol] + H2O [cytosol] + Sulfoacetate [periplasm] => ADP [cytosol] + H+ [cytosol] + Phosphate [cytosol] + Sulfoacetate [cytosol] | several | - | k141_100_124 or k141_134_125 or (k141_100_124 and k141_100_127) or (k141_134_124 and k141_134_125) or (k141_100_124 and k141_100_126 and k141_100_127) or (k141_134_124 and k141_134_125 and k141_134_126) | -
TARTt2_3pp: D-tartrate transport via proton symport (3 H) (periplasm) | 3 H+ [periplasm] + D-tartrate [periplasm] => 3 H+ [cytosol] + D-tartrate [cytosol] | several | - | k141_188_114 | -
TAURabcpp: Taurine transport via ABC system (periplasm) | ATP [cytosol] + H2O [cytosol] + Taurine [periplasm] => ADP [cytosol] + H+ [cytosol] + Phosphate [cytosol] + Taurine [cytosol] | several | 3.6.3.36 | k141_134_125 or (k141_134_124 and k141_134_125) or (k141_100_124 and k141_100_126 and k141_100_127) or (k141_134_124 and k141_134_125 and k141_134_126) | -
TCYNTtpp: Thiocyanate transport via diffusion  periplasm to periplasm | Thiocyanate [periplasm] <=> Thiocyanate [cytosol] | several | - | none (spontaneous) | -
THMDt2pp: Thymidine transport in via proton symport (periplasm) | H+ [periplasm] + Thymidine [periplasm] => H+ [cytosol] + Thymidine [cytosol] | several | - | k141_139_97 or k141_165_11 | -
THMabcpp: Thiamine transport via ABC system (periplasm) | ATP [cytosol] + H2O [cytosol] + Thiamin [periplasm] => ADP [cytosol] + H+ [cytosol] + Phosphate [cytosol] + Thiamin [cytosol] | several | - | k141_86_232 and k141_86_233 and k141_86_234 | -
THYMt4pp: Thymine transport out via proton antiport  periplasm | H+ [periplasm] + Thymine [periplasm] => H+ [cytosol] + Thymine [cytosol] | several | - | k141_200_2 | -
TNTtpp: Trinitrotoluene transport via diffusion  periplasm to cytosol  irreversible | 2 4 6 Trinitrotoluene [periplasm] => 2 4 6 Trinitrotoluene [cytosol] | several | - | - | -
TTRCYCt2pp: Tetracycline transport | H+ [periplasm] + Tetracycline [periplasm] => H+ [cytosol] + Tetracycline [cytosol] | several | - | - | -
URATEtpp: Uric acid transporter | H+ [periplasm] + Urate [periplasm] => H+ [cytosol] + Urate [cytosol] | several | - | k141_165_98 | -
URAt2pp: Uracil transport in via proton symport (periplasm) | H+ [periplasm] + Uracil [periplasm] => H+ [cytosol] + Uracil [cytosol] | several | - | k141_100_70 or k141_104_3 or k141_139_11 or k141_165_98 | -
UREAtpp: Urea transport via facilitate diffusion (periplasm) | Urea [periplasm] <=> Urea [cytosol] | several | - | k141_87_94 | -
URIt2pp: Uridine transport in via proton symport (periplasm) | H+ [periplasm] + Uridine [periplasm] => H+ [cytosol] + Uridine [cytosol] | several | - | k141_139_97 or k141_165_11 | -
XANt2pp: Xanthine transport in via proton symport (periplasm) | H+ [periplasm] + Xanthine [periplasm] => H+ [cytosol] + Xanthine [cytosol] | several | - | k141_104_3 or k141_139_11 or k141_165_103 or k141_165_98 | -
XTSNt2rpp: Xanthosine transport via proton symport (periplasm) | H+ [periplasm] + Xanthosine [periplasm] => H+ [cytosol] + Xanthosine [cytosol] | several | - | k141_165_11 | -
XYLUt2pp: L-xylulose transport in via proton symport (periplasm) | H+ [periplasm] + L-Xylulose [periplasm] => H+ [cytosol] + L-Xylulose [cytosol] | several | - | k141_179_32 and k141_179_33 and k141_179_34 | -
XYLabcpp: D-xylose transport via ABC system (periplasm) | ATP [cytosol] + H2O [cytosol] + D-Xylose [periplasm] => ADP [cytosol] + H+ [cytosol] + Phosphate [cytosol] + D-Xylose [cytosol] | several | - | k141_179_21 and k141_179_22 and k141_179_23 | -
XYLt2pp: D-xylose transport in via proton symport (periplasm) | H+ [periplasm] + D-Xylose [periplasm] => H+ [cytosol] + D-Xylose [cytosol] | several | - | k141_128_2 or k141_165_159 or k141_165_35 | -
4HBZt3pp: 4-hydroxybenzoate transport out via antiporter | 4-Hydroxybenzoate [cytosol] + H+ [periplasm] => 4-Hydroxybenzoate [periplasm] + H+ [cytosol] | several | - | k141_124_217 and k141_124_218 | -
UHBZ1t_pp: UHBZ1t LPAREN pp RPAREN | 4-Hydroxybenzoate [periplasm] + H+ [periplasm] => 4-Hydroxybenzoate [cytosol] + H+ [cytosol] | several | - | k141_134_134 | -
AI2abcpp: Autoinducer-2 ABC transporter | ATP [cytosol] + H2O [cytosol] + (2R,4S)-2-methyl-2,3,3,4-tetrahydroxytetrahydrofuran [periplasm] => ADP [cytosol] + H+ [cytosol] + (2R,4S)-2-methyl-2,3,3,4-tetrahydroxytetrahydrofuran [cytosol] + Phosphate [cytosol] | several | - | k141_121_31 and k141_121_32 and k141_121_33 and k141_121_34 | -
AI2tpp: Quorum signal AI-2 exporter | (2R,4S)-2-methyl-2,3,3,4-tetrahydroxytetrahydrofuran [cytosol] => (2R,4S)-2-methyl-2,3,3,4-tetrahydroxytetrahydrofuran [periplasm] | several | - | k141_21_11 | -
ALAabcpp: L-alanine transport via ABC system (periplasm) | L-Alanine [periplasm] + ATP [cytosol] + H2O [cytosol] => ADP [cytosol] + L-Alanine [cytosol] + H+ [cytosol] + Phosphate [cytosol] | several | - | (k141_134_161 and k141_69_100 and k141_69_98 and k141_69_99) or (k141_69_100 and k141_69_94 and k141_69_97 and k141_69_98 and k141_69_99) or (k141_69_100 and k141_69_96 and k141_69_97 and k141_69_98 and k141_69_99) | -
ALAtpp: L-alanine export via facilited diffusion | L-Alanine [cytosol] => L-Alanine [periplasm] | several | - | k141_165_329 | -
ALAt2pp: L-alanine transport in via proton symport (periplasm) | L-Alanine [periplasm] + H+ [periplasm] => L-Alanine [cytosol] + H+ [cytosol] | several | - | k141_188_122 or k141_26_29 or k141_34_4 | -
ALAt4pp: L-alanine transport in via sodium symport (periplasm) | L-Alanine [periplasm] + Sodium [periplasm] => L-Alanine [cytosol] + Sodium [cytosol] | several | - | k141_86_174 | -
ARBabcpp: L-arabinose transport via ABC system (periplasm) | L-Arabinose [periplasm] + ATP [cytosol] + H2O [cytosol] => ADP [cytosol] + L-Arabinose [cytosol] + H+ [cytosol] + Phosphate [cytosol] | several | 3.6.3.17 | k141_51_287 and k141_51_288 and k141_51_289 | -
ARBt3ipp: L-arabinose transport via proton antiport (periplasm) | L-Arabinose [cytosol] + H+ [periplasm] => L-Arabinose [periplasm] + H+ [cytosol] | several | - | k141_121_19 | -
ARBt2rpp: L-arabinose transport via proton symport (periplasm) | L-Arabinose [periplasm] + H+ [periplasm] => L-Arabinose [cytosol] + H+ [cytosol] | several | - | k141_165_159 | -
CADVtpp: Lysine/Cadaverine antiporter (periplasm) | 1,5-Diaminopentane [cytosol] + H+ [periplasm] + L-Lysine [periplasm] => 1,5-Diaminopentane [periplasm] + H+ [cytosol] + L-Lysine [cytosol] | several | - | k141_188_124 | -
LYSt3pp: L-lysine transport out via proton antiport (cytoplasm to periplasm) | H+ [periplasm] + L-Lysine [cytosol] => H+ [cytosol] + L-Lysine [periplasm] | several | - | k141_165_61 or k141_212_79 | -
LYSabcpp: L-lysine transport via ABC system (periplasm) | ATP [cytosol] + H2O [cytosol] + L-Lysine [periplasm] => ADP [cytosol] + H+ [cytosol] + L-Lysine [cytosol] + Phosphate [cytosol] | several | 3.6.3.21 | (k141_124_248 and k141_51_303) or (k141_139_167 and k141_139_168 and k141_139_169) or (k141_124_248 and k141_139_165 and k141_139_167 and k141_212_65) or (k141_139_165 and k141_139_167 and k141_139_168 and k141_139_169) or (k141_139_167 and k141_139_168 and k141_139_169 and k141_212_64) | -
LYSt2pp: L-lysine transport in via proton symport (periplasm) | H+ [periplasm] + L-Lysine [periplasm] => H+ [cytosol] + L-Lysine [cytosol] | several | - | k141_157_95 | -
CD2t4pp: Cadmium (Cd+2) transport out via proton antiport (periplasm) | Cadmium [cytosol] + H+ [periplasm] + Potassium [periplasm] => Cadmium [periplasm] + H+ [cytosol] + Potassium [cytosol] | several | - | k141_184_13 or k141_98_54 or (k141_184_13 and k141_87_81) | -
NH4t4pp: Ammonium transport out via K+ antiport (periplasm) | Potassium [cytosol] + Ammonium [periplasm] => Potassium [periplasm] + Ammonium [cytosol] | several | - | k141_134_42 | -
COBALTt4pp: Cobalt transport out via proton antiporter (periplasm) | Co2+ [cytosol] + H+ [periplasm] + Potassium [periplasm] => Co2+ [periplasm] + H+ [cytosol] + Potassium [cytosol] | several | - | k141_184_13 or k141_98_54 or (k141_184_13 and k141_87_81) | -
FE2t4pp: Iron(II) transport out via antiport (periplasm) | Fe2+ [cytosol] + H+ [periplasm] + Potassium [periplasm] => Fe2+ [periplasm] + H+ [cytosol] + Potassium [cytosol] | several | - | k141_184_13 or (k141_184_13 and k141_87_81) | -
FE2Gabcpp: Iron (II) transport via ABC system (GTP) (periplasm) | Fe2+ [periplasm] + GTP [cytosol] + H2O [cytosol] => Fe2+ [cytosol] + GDP [cytosol] + H+ [cytosol] + Phosphate [cytosol] | several | - | k141_69_148 | -
HKtpp: H+/K+ gastric/non-gastric P-ATPase and ABC ATPase (periplasm) | ATP [cytosol] + H2O [cytosol] + Potassium [periplasm] => ADP [cytosol] + H+ [periplasm] + Potassium [cytosol] + Phosphate [cytosol] | several | 3.6.3.10, 3.6.3.12 | k141_98_107 and k141_98_108 and k141_98_109 | -
NI2t4pp: Nickel transport out via antiport (periplasm) | H+ [periplasm] + Potassium [periplasm] + Nickel [cytosol] => H+ [cytosol] + Potassium [cytosol] + Nickel [periplasm] | several | - | k141_184_13 or k141_98_54 or (k141_184_13 and k141_87_81) | -
ZN2t4pp: Zinc transport out via antiport (periplasm) | H+ [periplasm] + Potassium [periplasm] + Zinc [cytosol] => H+ [cytosol] + Potassium [cytosol] + Zinc [periplasm] | several | - | k141_184_13 or k141_98_54 or (k141_184_13 and k141_87_81) | -
CHLabcpp: Choline transport via ABC system (periplasm) | ATP [cytosol] + Choline [periplasm] + H2O [cytosol] => ADP [cytosol] + Choline [cytosol] + H+ [cytosol] + Phosphate [cytosol] | several | - | (k141_157_121 and k141_157_122) or (k141_165_318 and k141_165_319) or (k141_157_120 and k141_157_121 and k141_157_122) or (k141_157_119 and k141_157_120 and k141_157_121 and k141_157_122) | -
CHLt3pp: Choline transport via proton antiport (periplasm) | Choline [cytosol] + H+ [periplasm] => Choline [periplasm] + H+ [cytosol] | several | - | k141_51_321 | -
CHLt2pp: Choline transport via proton symport (periplasm) | Choline [periplasm] + H+ [periplasm] => Choline [cytosol] + H+ [cytosol] | several | - | k141_134_175 or k141_51_189 | -
CHOLt4ipp: Choline  sodium cotransport | Choline [periplasm] + Sodium [periplasm] => Choline [cytosol] + Sodium [cytosol] | several | - | k141_202_4 | -
CRNDabcpp: D-carnitine transport via ABC system (periplasm) | ATP [cytosol] + D-Carnitine [periplasm] + H2O [cytosol] => ADP [cytosol] + D-Carnitine [cytosol] + H+ [cytosol] + Phosphate [cytosol] | several | - | k141_165_317 and k141_165_318 and k141_165_319 | -
CRNt8pp: L-carnitine/D-carnitine antiporter (periplasm) | D-Carnitine [cytosol] + L-Carnitine [periplasm] => D-Carnitine [periplasm] + L-Carnitine [cytosol] | several | - | k141_86_207 | -
CRNDt2rpp: D-carnitine outward transport (H+ antiport) | D-Carnitine [periplasm] + H+ [periplasm] => D-Carnitine [cytosol] + H+ [cytosol] | several | - | k141_188_101 | -
CRO4abcpp: Chromate transport via ABC system (periplasm) | ATP [cytosol] + Chromate [periplasm] + H2O [cytosol] => ADP [cytosol] + Chromate [cytosol] + H+ [cytosol] + Phosphate [cytosol] | several | - | k141_139_76 and k141_139_77 and k141_139_78 and k141_87_84 | -
CRO4t3pp: Chromate transport out via proton antiport (cytoplasm to periplasm) | Chromate [cytosol] + H+ [periplasm] => Chromate [periplasm] + H+ [cytosol] | several | - | - | -
CYSabc2pp: L-cysteine export via ABC system (cytoplasm to periplasm) | ATP [cytosol] + L-Cysteine [cytosol] + H2O [cytosol] => ADP [cytosol] + L-Cysteine [periplasm] + H+ [cytosol] + Phosphate [cytosol] | several | 3.6.3.21 | k141_212_90 and k141_212_91 | -
CYSabcpp: L-cysteine uptake via ABC system (periplasm) | ATP [cytosol] + L-Cysteine [periplasm] + H2O [cytosol] => ADP [cytosol] + L-Cysteine [cytosol] + H+ [cytosol] + Phosphate [cytosol] | several | 3.6.3.21 | k141_51_302 and k141_51_303 and k141_51_305 | -
CYStpp: L-cysteine export via facilitated transport | L-Cysteine [cytosol] => L-Cysteine [periplasm] | several | - | k141_121_14 or k141_33_10 | -
DARBabcpp: D-arabinose transport via ABC system (periplasm) | D Arabinose [periplasm] + ATP [cytosol] + H2O [cytosol] => ADP [cytosol] + D Arabinose [cytosol] + H+ [cytosol] + Phosphate [cytosol] | several | - | k141_51_287 and k141_51_288 and k141_51_289 | -
DARBt3ipp: D-arabinose transport via proton antiport (periplasm) | D Arabinose [cytosol] + H+ [periplasm] => D Arabinose [periplasm] + H+ [cytosol] | several | - | k141_121_19 | -
DARBt2rpp: D-arabinose transport via proton symport (periplasm) | D Arabinose [periplasm] + H+ [periplasm] => D Arabinose [cytosol] + H+ [cytosol] | several | - | k141_165_159 | -
FORt2pp: Formate transport via proton symport (uptake only, periplasm) | Formate [periplasm] + H+ [periplasm] => Formate [cytosol] + H+ [cytosol] | several | - | k141_139_129 or k141_139_16 or k141_212_106 | -
FORtppi: Formate transport via diffusion (cytoplasm to periplasm) | Formate [cytosol] => Formate [periplasm] | several | - | k141_139_16 or k141_212_106 | -
OXFOt4pp: Oxalate:Formate antiporter (periplasm) | Formate [cytosol] + Oxalate [periplasm] <=> Formate [periplasm] + Oxalate [cytosol] | several | - | k141_179_2 | -
GLYBabcpp: Glycine betaine transport via ABC system (periplasm) | ATP [cytosol] + Glycine betaine [periplasm] + H2O [cytosol] => ADP [cytosol] + Glycine betaine [cytosol] + H+ [cytosol] + Phosphate [cytosol] | several | - | (k141_157_121 and k141_157_122) or (k141_165_318 and k141_165_319) or (k141_157_120 and k141_157_121 and k141_157_122) or (k141_165_317 and k141_165_318 and k141_165_319) or (k141_157_119 and k141_157_120 and k141_157_121 and k141_157_122) | -
GLYBt3pp: Glycine betaine transport via proton antiport (periplasm) | Glycine betaine [cytosol] + H+ [periplasm] => Glycine betaine [periplasm] + H+ [cytosol] | several | - | k141_51_321 | -
GLYBt2pp: Glycine betaine transport via proton symport (periplasm) | Glycine betaine [periplasm] + H+ [periplasm] => Glycine betaine [cytosol] + H+ [cytosol] | several | - | k141_188_101 or k141_51_189 | -
GLYBti4pp: Betaine transport  sodium symport | Glycine betaine [periplasm] + Sodium [periplasm] => Glycine betaine [cytosol] + Sodium [cytosol] | several | - | k141_202_4 | -
GLYt2pp: Glycine transport in via proton symport (periplasm) | Glycine [periplasm] + H+ [periplasm] => Glycine [cytosol] + H+ [cytosol] | several | - | k141_26_29 or k141_34_4 or k141_51_189 | -
GLYtpp: Glycine transport via facillitated diffusion | Glycine [cytosol] <=> Glycine [periplasm] | several | - | k141_87_94 | -
GLYt4pp: Glycine transport in via sodium symport (periplasm) | Glycine [periplasm] + Sodium [periplasm] => Glycine [cytosol] + Sodium [cytosol] | several | - | k141_86_174 | -
GSNt2pp: Guanosine transport in via proton symport (periplasm) | Guanosine [periplasm] + H+ [periplasm] => Guanosine [cytosol] + H+ [cytosol] | several | - | k141_165_11 | -
GSNt3pp: Guanosine transport out via proton antiport (periplasm) | Guanosine [cytosol] + H+ [periplasm] => Guanosine [periplasm] + H+ [cytosol] | several | - | k141_128_13 | -
GTHRDabc2pp: Glutathione export via ABC system (cytoplasm to periplasm) | ATP [cytosol] + Reduced glutathione [cytosol] + H2O [cytosol] => ADP [cytosol] + Reduced glutathione [periplasm] + H+ [cytosol] + Phosphate [cytosol] | several | - | k141_134_44 or (k141_212_90 and k141_212_91) | -
GTHRDabcpp: Reduced glutathione via ABC system (periplasm) | ATP [cytosol] + Reduced glutathione [periplasm] + H2O [cytosol] => ADP [cytosol] + Reduced glutathione [cytosol] + H+ [cytosol] + Phosphate [cytosol] | several | - | k141_212_28 and k141_212_29 and k141_212_30 and k141_212_31 | -
ILEabcpp: L-isoleucine transport via ABC system (periplasm) | ATP [cytosol] + H2O [cytosol] + L-Isoleucine [periplasm] => ADP [cytosol] + H+ [cytosol] + L-Isoleucine [cytosol] + Phosphate [cytosol] | several | - | (k141_124_245 and k141_124_246 and k141_124_247 and k141_124_248) or (k141_69_100 and k141_69_94 and k141_69_98 and k141_69_99) or (k141_69_100 and k141_69_94 and k141_69_97 and k141_69_98 and k141_69_99) or (k141_69_100 and k141_69_96 and k141_69_97 and k141_69_98 and k141_69_99) | -
ILEt3pp: L-isoleucine transport out via proton antiport (periplasm) | H+ [periplasm] + L-Isoleucine [cytosol] => H+ [cytosol] + L-Isoleucine [periplasm] | several | - | k141_188_132 | -
ILEt2rpp: L-isoleucine reversible transport via proton symport (periplasm) | H+ [periplasm] + L-Isoleucine [periplasm] => H+ [cytosol] + L-Isoleucine [cytosol] | several | - | k141_134_94 | -
INSt2pp: Inosine transport in via proton symport (periplasm) | H+ [periplasm] + Inosine [periplasm] => H+ [cytosol] + Inosine [cytosol] | several | - | k141_139_97 or k141_165_11 | -
INSt3pp: Inosine transport out via proton antiport (perisplasm) | H+ [periplasm] + Inosine [cytosol] => H+ [cytosol] + Inosine [periplasm] | several | - | k141_128_13 | -
LCTSt3ipp: Lactose transport via proton aniport (periplasm) | H+ [periplasm] + Lactose [cytosol] => H+ [cytosol] + Lactose [periplasm] | several | - | k141_121_19 or k141_157_81 | -
LCTStpp: Lactose transport via proton symport (periplasm) | H+ [periplasm] + Lactose [periplasm] => H+ [cytosol] + Lactose [cytosol] | several | - | k141_134_144 | -
LEUabcpp: L-leucine transport via ABC system (periplasm) | ATP [cytosol] + H2O [cytosol] + L-Leucine [periplasm] => ADP [cytosol] + H+ [cytosol] + L-Leucine [cytosol] + Phosphate [cytosol] | several | - | (k141_124_245 and k141_124_246 and k141_124_247 and k141_124_248) or (k141_134_161 and k141_69_100 and k141_69_98 and k141_69_99) or (k141_69_100 and k141_69_94 and k141_69_98 and k141_69_99) or (k141_69_100 and k141_69_97 and k141_69_98 and k141_69_99) or (k141_69_100 and k141_69_94 and k141_69_97 and k141_69_98 and k141_69_99) or (k141_69_100 and k141_69_96 and k141_69_97 and k141_69_98 and k141_69_99) | -
LEUt3pp: L-leucine transport out via proton antiport (periplasm) | H+ [periplasm] + L-Leucine [cytosol] => H+ [cytosol] + L-Leucine [periplasm] | several | - | k141_188_132 or k141_51_185 | -
LEUt2rpp: L-leucine reversible transport via proton symport (periplasm) | H+ [periplasm] + L-Leucine [periplasm] => H+ [cytosol] + L-Leucine [cytosol] | several | - | k141_134_94 | -
MELIBt2pp: Melibiose transport in via symport (periplasm) | H+ [periplasm] + Melibiose [periplasm] => H+ [cytosol] + Melibiose [cytosol] | several | - | k141_134_144 or k141_188_111 | -
MELIBt3ipp: Melibiose transport in via antiport (periplasm) | H+ [periplasm] + Melibiose [cytosol] => H+ [cytosol] + Melibiose [periplasm] | several | - | k141_121_19 | -
METabcpp: L-methionine transport via ABC system (periplasm) | ATP [cytosol] + H2O [cytosol] + L-Methionine [periplasm] => ADP [cytosol] + H+ [cytosol] + L-Methionine [cytosol] + Phosphate [cytosol] | several | - | (k141_86_361 and k141_86_362) or (k141_86_360 and k141_86_361 and k141_86_362) or (k141_124_245 and k141_124_246 and k141_124_247 and k141_124_248) | -
METt3pp: L-methionine tranport out via proton antiport (periplasm) | H+ [periplasm] + L-Methionine [cytosol] => H+ [cytosol] + L-Methionine [periplasm] | several | - | k141_188_132 or k141_51_185 | -
MN2tipp: Manganese transport in via permease (no H+) | Manganese [cytosol] => Manganese [periplasm] | several | - | k141_51_209 | -
MNt2pp: Manganese (Mn+2) transport in via proton symport (periplasm) | H+ [periplasm] + Manganese [periplasm] => H+ [cytosol] + Manganese [cytosol] | several | - | k141_139_98 or (k141_105_88 and k141_105_89 and k141_105_90) | -
PHEME2abcpp: Protoheme transport via ABC system  periplasm to cytosol | ATP [cytosol] + H2O [cytosol] + Protoheme [periplasm] => ADP [cytosol] + H+ [cytosol] + Protoheme [cytosol] + Phosphate [cytosol] | several | - | k141_69_13 and k141_69_14 and k141_69_18 | -
PHEMEabcpp: Protoheme transport via ABC system (periplasm) | ATP [cytosol] + H2O [cytosol] + Protoheme [cytosol] => ADP [cytosol] + H+ [cytosol] + Protoheme [periplasm] + Phosphate [cytosol] | several | 3.6.3.41 | (k141_157_51 and k141_157_52 and k141_157_53) or (k141_157_51 and k141_157_52 and k141_157_53 and k141_157_54 and k141_157_55) | -
PHEt2rpp: L-phenylalanine reversible transport via proton symport (periplasm) | H+ [periplasm] + L-Phenylalanine [periplasm] => H+ [cytosol] + L-Phenylalanine [cytosol] | several | - | k141_184_14 or k141_31_24 or k141_69_80 or k141_86_275 | -
PHEtipp: L-phenylalanine transport out (periplasm) | L-Phenylalanine [cytosol] => L-Phenylalanine [periplasm] | several | - | k141_31_24 | -
SERt2rpp: L-serine reversible transport via proton symport (periplasm) | H+ [periplasm] + L-Serine [periplasm] => H+ [cytosol] + L-Serine [cytosol] | several | - | k141_124_103 or k141_165_202 | -
SERtpp: L-serine export via facilitated transport | L-Serine [cytosol] => L-Serine [periplasm] | several | - | k141_121_14 | -
SERt4pp: L-serine via sodium symport (periplasm) | Sodium [periplasm] + L-Serine [periplasm] => Sodium [cytosol] + L-Serine [cytosol] | several | - | k141_124_78 | -
SPMDabcpp: Spermidine transport via ABC system (periplasm) | ATP [cytosol] + H2O [cytosol] + Spermidine [periplasm] => ADP [cytosol] + H+ [cytosol] + Phosphate [cytosol] + Spermidine [cytosol] | several | 3.6.3.31 | (k141_212_57 and k141_56_3) or (k141_52_129 and k141_52_130) or (k141_52_129 and k141_52_130 and k141_52_132) or (k141_52_129 and k141_52_130 and k141_52_131 and k141_52_132) or (k141_56_2 and k141_56_3 and k141_66_28 and k141_66_29) | -
SPMDt3pp: Spermidine transport out via proton antiport (periplasm) | H+ [periplasm] + Spermidine [cytosol] => H+ [cytosol] + Spermidine [periplasm] | several | - | k141_21_12 and k141_21_13 | -
THRabcpp: L-threonine transport via ABC system (periplasm) | ATP [cytosol] + H2O [cytosol] + L-Threonine [periplasm] => ADP [cytosol] + H+ [cytosol] + Phosphate [cytosol] + L-Threonine [cytosol] | several | - | (k141_69_100 and k141_69_94 and k141_69_97 and k141_69_98 and k141_69_99) or (k141_69_100 and k141_69_96 and k141_69_97 and k141_69_98 and k141_69_99) | -
THRt2pp: L-threonine efflux transport via proton antiport (periplasm) | H+ [periplasm] + L-Threonine [cytosol] => H+ [cytosol] + L-Threonine [periplasm] | several | - | k141_212_9 or k141_26_54 | -
THRt2rpp: L-threonine reversible transport via proton symport (periplasm) | H+ [periplasm] + L-Threonine [periplasm] => H+ [cytosol] + L-Threonine [cytosol] | several | - | k141_124_103 | -
THRt4pp: L-threonine  via sodium symport (periplasm) | Sodium [periplasm] + L-Threonine [periplasm] => Sodium [cytosol] + L-Threonine [cytosol] | several | - | k141_124_78 | -
TRPt2rpp: L-tryptophan reversible transport via proton symport (periplasm) | H+ [periplasm] + L-Tryptophan [periplasm] => H+ [cytosol] + L-Tryptophan [cytosol] | several | - | k141_124_146 or k141_127_44 or k141_31_24 or k141_69_80 or k141_86_275 | -
TRPtipp: L-tryptophan transport out (periplasm) | L-Tryptophan [cytosol] => L-Tryptophan [periplasm] | several | - | k141_31_24 | -
TYRt2rpp: L-tyrosine reversible transport via proton symport (periplasm) | H+ [periplasm] + L-Tyrosine [periplasm] => H+ [cytosol] + L-Tyrosine [cytosol] | several | - | k141_184_14 or k141_31_24 or k141_51_295 or k141_69_80 or k141_86_275 | -
TYRtipp: L-tyrosine transport out (periplasm) | L-Tyrosine [cytosol] => L-Tyrosine [periplasm] | several | - | k141_31_24 | -
VALabcpp: L-valine transport via ABC system (periplasm) | ATP [cytosol] + H2O [cytosol] + L-Valine [periplasm] => ADP [cytosol] + H+ [cytosol] + Phosphate [cytosol] + L-Valine [cytosol] | several | - | (k141_124_245 and k141_124_246 and k141_124_247 and k141_124_248) or (k141_69_100 and k141_69_94 and k141_69_98 and k141_69_99) or (k141_69_100 and k141_69_94 and k141_69_97 and k141_69_98 and k141_69_99) or (k141_69_100 and k141_69_96 and k141_69_97 and k141_69_98 and k141_69_99) | -
VALt3pp: L-valine transport out via proton antiport (periplasm) | H+ [periplasm] + L-Valine [cytosol] => H+ [cytosol] + L-Valine [periplasm] | several | - | k141_188_132 or (k141_165_314 and k141_165_315) | -
VALt2rpp: L-valine reversible transport via proton symport (periplasm) | H+ [periplasm] + L-Valine [periplasm] => H+ [cytosol] + L-Valine [cytosol] | several | - | k141_134_94 or (k141_165_314 and k141_165_315) | -